Reactions with no subsystem in an organism or community that the file does not name (part 6 of 11)
Subsystem of pairedModel_AS40_Kbase.sbml_I3M17_Kbase (ashi198/FBA_analysis), a genome-scale metabolic model of an organism or community that the file does not name. It holds 1850 reactions.

859. 4 carboxymethylbut 3 en 4 olide enol lactonohydrolase
   H2O + 3 oxoadipate enol lactone -> H plus + 3 Oxoadipate  (cytosol_0)
   Note: PROTEIN_ASSOCIATION:AS40.fsa_assembly.RAST.CDS.1442

860. fatty acid CoA ligase octadecenoate
   CoA + ATP + octadecenoate -> PPi + AMP + Octadecenoyl CoA  (cytosol_0)
   Note: PROTEIN_ASSOCIATION:AS40.fsa_assembly.RAST.CDS.2220

861. ferrocytochrome c hydrogen peroxide oxidoreductase
   2 H2O + 2 Cytochrome c3 plus -> 2 H plus + H2O2 + 2 Cytochrome c2 plus  (cytosol_0)
   Note: PROTEIN_ASSOCIATION:(AS40.fsa_assembly.RAST.CDS.2383 or AS40.fsa_assembly.RAST.CDS.893)

862. diacylglycerol kinase n C14 0
   ATP + 1 2 Diacyl sn glycerol ditetradecanoyl -> ADP + 1 2 ditetradecanoyl sn glycerol 3 phosphate  (cytosol_0)
   Note: PROTEIN_ASSOCIATION:AS40.fsa_assembly.RAST.CDS.3277

863. ATP UDP phosphotransferase
   ATP + UDP <-> ADP + UTP  (cytosol_0)
   Note: PROTEIN_ASSOCIATION:AS40.fsa_assembly.RAST.CDS.692

864. Uridine triphosphate pyrophosphohydrolase
   H2O + UTP -> PPi + 2 H plus + UMP  (cytosol_0)
   Note: PROTEIN_ASSOCIATION:AS40.fsa_assembly.RAST.CDS.62

865. UTP ammonia ligase ADP forming
   ATP + NH3 + UTP -> 2 H plus + ADP + Phosphate + CTP  (cytosol_0)
   Note: PROTEIN_ASSOCIATION:AS40.fsa_assembly.RAST.CDS.2938

866. acyl coenzyme A ligase
   CoA + ATP + Myristic acid -> PPi + H plus + AMP + Myristoyl CoA  (cytosol_0)
   Note: PROTEIN_ASSOCIATION:AS40.fsa_assembly.RAST.CDS.2220

867. 4 phosphonooxythreonine NAD oxidoreductase
   NAD + 4 Phosphonooxy threonine -> NADH + CO2 + 3 Amino 2 oxopropyl phosphate  (cytosol_0)
   Note: PROTEIN_ASSOCIATION:AS40.fsa_assembly.RAST.CDS.1080

868. diacylglycerol kinase n C16 1
   ATP + 1 2 Diacyl sn glycerol dihexadec 9 enoyl -> ADP + 1 2 dihexadec 9 enoyl sn glycerol 3 phosphate  (cytosol_0)
   Note: PROTEIN_ASSOCIATION:AS40.fsa_assembly.RAST.CDS.3277

869. adenylyltransferase and sulfurtransferase MOCS3
   PPi + Carboxyadenylated MPT synthases -> ATP + MPT Synthases  (cytosol_0)
   Note: PROTEIN_ASSOCIATION:AS40.fsa_assembly.RAST.CDS.2851

870. 2 2 carboxy 4 methylthiazol 5 ylethyl phosphate isomerase
   2 2R 5Z 2 Carboxy 4 methylthiazol 52H ylideneethyl phosphate -> 2 2 Carboxy 4 methylthiazol 5 ylethyl phosphate  (cytosol_0)
   Note: PROTEIN_ASSOCIATION:AS40.fsa_assembly.RAST.CDS.2472

871. RXN 8243c
   H2O2 + 2 Oxo 6 aminocaproate -> CO2 + H2O + 5 Aminopentanoate  (cytosol_0)
   Note: PROTEIN_ASSOCIATION:Unknown

872. ATP ThiS adenylyltransferase
   PPi + Adenylated ThiS Proteins -> ATP + Thi S  (cytosol_0)
   Note: PROTEIN_ASSOCIATION:AS40.fsa_assembly.RAST.CDS.2467

873. RXN0 5298c
   alpha L fucopyranose <-> beta L fucopyranose  (cytosol_0)
   Note: PROTEIN_ASSOCIATION:AS40.fsa_assembly.RAST.CDS.3291

874. enterobactin FeIII binding spontaneous
   fe3 + Enterobactin -> Fe enterochlin  (extracellular space)
   Note: PROTEIN_ASSOCIATION:Unknown

875. ADP D glycero D manno heptose 6 epimerase
   ADP D glycero D manno heptose -> ADP L glycero D manno heptose  (cytosol_0)
   Note: PROTEIN_ASSOCIATION:Unknown

876. D glycero beta D manno heptose 7 phosphate aldose ketose isomerase
   Sedoheptulose7 phosphate -> D Glycero D manno heptose7 phosphate  (cytosol_0)
   Note: PROTEIN_ASSOCIATION:Unknown

877. ATP D glycero beta D manno heptose 7 phosphate 1 phosphotransferase
   ATP + D Glycero D manno heptose7 phosphate -> H plus + ADP + D Glycero D manno heptose1 7 bisphosphate  (cytosol_0)
   Note: PROTEIN_ASSOCIATION:Unknown

878. D glycero beta D manno heptose 1 7 bisphosphate 7 phosphohydrolase
   H2O + D Glycero D manno heptose1 7 bisphosphate -> Phosphate + D Glycero D manno heptose1 phosphate  (cytosol_0)
   Note: PROTEIN_ASSOCIATION:Unknown

879. ATP D glycero beta D manno heptose 1 phosphate adenylyltransferase
   ATP + D Glycero D manno heptose1 phosphate -> PPi + ADP D glycero D manno heptose  (cytosol_0)
   Note: PROTEIN_ASSOCIATION:Unknown

880. 3R 3 Hydroxybutanoyl acyl carrier protein hydro lyase
   R 3 Hydroxydecanoyl acyl carrier protein -> H plus + H2O + 2E Decenoyl acp  (cytosol_0)
   Note: PROTEIN_ASSOCIATION:Unknown

881. ATP pyridoxal 5 phosphotransferase
   ATP + Pyridoxal -> H plus + ADP + Pyridoxal phosphate  (cytosol_0)
   Note: PROTEIN_ASSOCIATION:Unknown

882. S malate NAD plus oxidoreductase
   NAD + L Malate <-> H plus + NADH + Oxaloacetate  (cytosol_0)
   Note: PROTEIN_ASSOCIATION:((I3M17.fsa_assembly.RAST.CDS.2406 or I3M17.fsa_assembly.RAST.CDS.4345) or I3M17.fsa_assembly.RAST.CDS.4725)

883. ATP oxaloacetate carboxy lyase transphosphorylatingphosphoenolpyruvate forming
   ATP + Oxaloacetate -> ADP + CO2 + Phosphoenolpyruvate  (cytosol_0)
   Note: PROTEIN_ASSOCIATION:I3M17.fsa_assembly.RAST.CDS.5113

884. ATP pyruvate 2 O phosphotransferase
   H plus + ADP + Phosphoenolpyruvate -> ATP + Pyruvate  (cytosol_0)
   Note: PROTEIN_ASSOCIATION:I3M17.fsa_assembly.RAST.CDS.725

885. Lactate NAD plus oxidoreductase
   NAD + D Lactate <-> H plus + NADH + Pyruvate  (cytosol_0)
   Note: PROTEIN_ASSOCIATION:I3M17.fsa_assembly.RAST.CDS.2653

886. pyruvate thiamin diphosphate acetaldehydetransferase decarboxylating
   H plus + TPP + Pyruvate -> CO2 + 2 Hydroxyethyl ThPP  (cytosol_0)
   Note: PROTEIN_ASSOCIATION:((I3M17.fsa_assembly.RAST.CDS.4743 and I3M17.fsa_assembly.RAST.CDS.4744) or (I3M17.fsa_assembly.RAST.CDS.840 and I3M17.fsa_assembly.RAST.CDS.4370))

887. R03270
   Lipoamide + 2 Hydroxyethyl ThPP -> TPP + S Acetyldihydrolipoamide  (cytosol_0)
   Note: PROTEIN_ASSOCIATION:(I3M17.fsa_assembly.RAST.CDS.840 and I3M17.fsa_assembly.RAST.CDS.4370)

888. R03316
   Lipoamide + 3 Carboxy 1 hydroxypropyl ThPP <-> TPP + S Succinyldihydrolipoamide  (cytosol_0)
   Note: PROTEIN_ASSOCIATION:I3M17.fsa_assembly.RAST.CDS.3052

889. R00621
   H plus + TPP + 2 Oxoglutarate -> CO2 + 3 Carboxy 1 hydroxypropyl ThPP  (cytosol_0)
   Note: PROTEIN_ASSOCIATION:I3M17.fsa_assembly.RAST.CDS.3052

890. R07600
   Lipoamide + 2 Methyl 1 hydroxypropyl TPP <-> TPP + S 2 Methylpropionyl dihydrolipoamide  (cytosol_0)
   Note: PROTEIN_ASSOCIATION:(I3M17.fsa_assembly.RAST.CDS.3000 and I3M17.fsa_assembly.RAST.CDS.3000)

891. R07603
   H plus + TPP + 3MOP -> CO2 + 2 Methyl 1 hydroxybutyl TPP  (cytosol_0)
   Note: PROTEIN_ASSOCIATION:(I3M17.fsa_assembly.RAST.CDS.3000 and I3M17.fsa_assembly.RAST.CDS.3000)

892. R07604
   Lipoamide + 2 Methyl 1 hydroxybutyl TPP <-> TPP + S 2 Methylbutanoyl dihydrolipoamide E  (cytosol_0)
   Note: PROTEIN_ASSOCIATION:(I3M17.fsa_assembly.RAST.CDS.3000 and I3M17.fsa_assembly.RAST.CDS.3000)

893. R07602
   Lipoamide + 3 Methyl 1 hydroxybutyl TPP <-> TPP + S 3 Methylbutanoyl dihydrolipoamide E  (cytosol_0)
   Note: PROTEIN_ASSOCIATION:(I3M17.fsa_assembly.RAST.CDS.3000 and I3M17.fsa_assembly.RAST.CDS.3000)

894. R07599
   H plus + TPP + 3 Methyl 2 oxobutanoate -> 2 Methyl 1 hydroxypropyl TPP + CO2  (cytosol_0)
   Note: PROTEIN_ASSOCIATION:(I3M17.fsa_assembly.RAST.CDS.3000 and I3M17.fsa_assembly.RAST.CDS.3000)

895. R07601
   H plus + TPP + 4MOP -> CO2 + 3 Methyl 1 hydroxybutyl TPP  (cytosol_0)
   Note: PROTEIN_ASSOCIATION:(I3M17.fsa_assembly.RAST.CDS.3000 and I3M17.fsa_assembly.RAST.CDS.3000)

896. S 2 Aceto 2 hydroxybutanoate pyruvate lyase carboxylating
   2 Hydroxyethyl ThPP + 2 Oxobutyrate <-> TPP + 2 Aceto 2 hydroxybutanoate  (cytosol_0)
   Note: PROTEIN_ASSOCIATION:(I3M17.fsa_assembly.RAST.CDS.4743 and I3M17.fsa_assembly.RAST.CDS.4744)

897. GramNegativeBiomass auto biomass
   0.00280616 TPP + 0.179456 L Serine + 0.00280616 CoA + 40.1102 ATP + 0.00280616 UDP N acetylglucosamine + 0.00280616 NAD + 0.0123374 dCTP + 0.00280616 NADP + 35.5403 H2O + 0.00280616 ACP + DNA replication + 0.00280616 Ubiquinone 8 + 0.50987 Glycine + 0.200831 L Aspartate + 0.135407 GTP + 0.00280616 Sulfate + 0.0841036 CTP + 0.0761465 L Cysteine + 0.219088 L Glutamate + 0.00280616 10 Formyltetrahydrofolate + 0.00280616 5 Methyltetrahydrofolate + 0.00280616 S Adenosyl L methionine + 0.0197078 dATP + 0.154519 L Phenylalanine + 0.427934 L Alanine + 0.00280616 Pyridoxal phosphate + 0.219088 L Glutamine + 0.200831 L Asparagine + 0.00280616 Menaquinone 8 + 0.00280616 2 Demethylmenaquinone 8 + 0.0311453 phosphatidylethanolamine dioctadecanoyl + 0.00280616 Ca2 plus + 0.00280616 Cu2 plus + 0.00280616 Tetrahydrofolate + 0.246697 L Arginine + 0.0908319 UTP + 0.0197078 TTP + 0.184355 L Proline + 0.0123374 dGTP + 0.00280616 K plus + 0.120677 L Tyrosine + 0.127801 L Methionine + 0.00280616 Heme + 0.00280616 Riboflavin + 0.00280616 FMN + 0.241799 L Isoleucine + 0.211073 L Threonine + RNA transcription + 0.352233 L Valine + 0.0472019 L Tryptophan + 0.375389 L Leucine + 0.00280616 BIOT + Protein biosynthesis + 0.0792636 L Histidine + 0.00280616 FAD + 0.285438 L Lysine + 0.00280616 Mg + 0.00280616 Fe2 plus + 0.00280616 Co2 plus + 0.00280616 Putrescine + 0.00280616 GSH + 0.00280616 Zn2 plus + 0.00280616 fe3 + 0.00280616 Cl + 0.00280616 Calomide + 0.00280616 Siroheme + 0.0250106 Bactoprenyl diphosphate + 0.0250106 Peptidoglycan polymer n subunits + 0.0250106 core oligosaccharide lipid A + 0.0311453 Phosphatidylglycerol dioctadecanoyl + 0.00280616 Mn2 plus + 0.00280616 Spermidine + 0.0311453 Stearoylcardiolipin B subtilis -> 0.484608 PPi + 40 H plus + 40 ADP + 39.9972 Phosphate + 0.00280616 apo ACP + 0.00280616 Cobinamide + 0.0250106 Peptidoglycan polymer n 1 subunits + 0.00280616 Dimethylbenzimidazole + Biomass  (cytosol_0)
   Note: PROTEIN_ASSOCIATION:
PROTEIN_CLASS:

898. S 3 Hydroxybutanoyl CoA NADP plus oxidoreductase
   H plus + NADPH + Acetoacetyl CoA -> NADP + S 3 Hydroxybutyryl CoA  (cytosol_0)
   Note: PROTEIN_ASSOCIATION:I3M17.fsa_assembly.RAST.CDS.4197

899. S 3 Hydroxybutanoyl CoA hydro lyase
   S 3 Hydroxybutyryl CoA -> H2O + Crotonyl CoA  (cytosol_0)
   Note: PROTEIN_ASSOCIATION:I3M17.fsa_assembly.RAST.CDS.823

900. Butanoyl CoA oxygen 2 oxidoreductase
   Crotonyl CoA + FADH2 -> H plus + FAD + Butyryl CoA  (cytosol_0)
   Note: PROTEIN_ASSOCIATION:I3M17.fsa_assembly.RAST.CDS.4593

901. oxalosuccinate carboxy lyase 2 oxoglutarate forming
   H plus + Oxalosuccinate -> CO2 + 2 Oxoglutarate  (cytosol_0)
   Note: PROTEIN_ASSOCIATION:(I3M17.fsa_assembly.RAST.CDS.825 or I3M17.fsa_assembly.RAST.CDS.2756)

902. 5 Amino 2 oxopentanoate 2 oxoglutarate aminotransferase
   2 Oxoglutarate + L histidinol phosphate <-> L Glutamate + imidazole acetol phosphate  (cytosol_0)
   Note: PROTEIN_ASSOCIATION:I3M17.fsa_assembly.RAST.CDS.1405

903. ATP L glutamate 5 phosphotransferase
   ATP + L Glutamate -> ADP + L Glutamyl 5 phosphate  (cytosol_0)
   Note: PROTEIN_ASSOCIATION:I3M17.fsa_assembly.RAST.CDS.1668

904. L glutamate 5 semialdehyde NADP plus 5 oxidoreductase phosphorylating
   H plus + NADPH + L Glutamyl 5 phosphate -> NADP + Phosphate + L Glutamate5 semialdehyde  (cytosol_0)
   Note: PROTEIN_ASSOCIATION:I3M17.fsa_assembly.RAST.CDS.1667

905. R03314
   L Glutamate5 semialdehyde -> H plus + H2O + 1 Pyrroline 5 carboxylate  (cytosol_0)
   Note: PROTEIN_ASSOCIATION:Unknown

906. dihydrolipoylprotein NAD plus oxidoreductase
   NAD + Dihydrolipolprotein <-> H plus + NADH + Lipoylprotein  (cytosol_0)
   Note: PROTEIN_ASSOCIATION:I3M17.fsa_assembly.RAST.CDS.1654

907. NIRBD RXNc
   5 H plus + 3 NADH + Nitrite -> 3 NAD + 2 H2O + NH3  (cytosol_0)
   Note: PROTEIN_ASSOCIATION:(I3M17.fsa_assembly.RAST.CDS.3893 or (I3M17.fsa_assembly.RAST.CDS.3901 and I3M17.fsa_assembly.RAST.CDS.3902 and I3M17.fsa_assembly.RAST.CDS.3906))

908. NADH dehydrogenase menaquinone 8 0 protons
   H plus + NADH + Menaquinone 8 -> NAD + Menaquinol 8  (cytosol_0)
   Note: PROTEIN_ASSOCIATION:(I3M17.fsa_assembly.RAST.CDS.2570 or I3M17.fsa_assembly.RAST.CDS.5153)

909. ADOMET DMK METHYLTRANSFER RXNc
   2 Demethylmenaquinol 8 + S Adenosyl L methionine <-> H plus + S Adenosyl homocysteine + Menaquinol 8  (cytosol_0)
   Note: PROTEIN_ASSOCIATION:I3M17.fsa_assembly.RAST.CDS.2687

910. S adenosyl L methionine uroporphyrinogen III C methyltransferase
   S Adenosyl L methionine + UroporphyrinogenIII <-> H plus + S Adenosyl homocysteine + Precorrin 1  (cytosol_0)
   Note: PROTEIN_ASSOCIATION:(I3M17.fsa_assembly.RAST.CDS.3903 or I3M17.fsa_assembly.RAST.CDS.2176)

911. S adenosyl L methionine precorrin 1 C methyltransferase
   S Adenosyl L methionine + Precorrin 1 <-> S Adenosyl homocysteine + Precorrin 2  (cytosol_0)
   Note: PROTEIN_ASSOCIATION:(I3M17.fsa_assembly.RAST.CDS.2176 or I3M17.fsa_assembly.RAST.CDS.3903)

912. S Adenosyl L homocysteine hydrolase
   H2O + S Adenosyl homocysteine <-> Adenosine + Homocysteine  (cytosol_0)
   Note: PROTEIN_ASSOCIATION:(I3M17.fsa_assembly.RAST.CDS.623 or I3M17.fsa_assembly.RAST.CDS.1871)

913. L Serine hydro lyase adding homocysteine
   L Serine + Homocysteine <-> H2O + Cystathionine  (cytosol_0)
   Note: PROTEIN_ASSOCIATION:I3M17.fsa_assembly.RAST.CDS.4878

914. L cystathionine cysteine lyase deaminating 2 oxobutanoate forming
   H2O + Cystathionine -> L Cysteine + NH3 + 2 Oxobutyrate  (cytosol_0)
   Note: PROTEIN_ASSOCIATION:(I3M17.fsa_assembly.RAST.CDS.4265 or I3M17.fsa_assembly.RAST.CDS.2090)

915. 4 Phosphopantothenate L cysteine ligase
   CTP + L Cysteine + 4 phosphopantothenate -> PPi + 2 H plus + CMP + R 4 Phosphopantothenoyl L cysteine  (cytosol_0)
   Note: PROTEIN_ASSOCIATION:I3M17.fsa_assembly.RAST.CDS.4732

916. D glyceraldehyde 3 phosphate NAD plus oxidoreductase phosphorylating
   NAD + Phosphate + Glyceraldehyde3 phosphate <-> H plus + NADH + 1 3 Bisphospho D glycerate  (cytosol_0)
   Note: PROTEIN_ASSOCIATION:I3M17.fsa_assembly.RAST.CDS.1382

917. acetaldehyde NAD plus oxidoreductase CoA acetylating
   CoA + NAD + Acetaldehyde <-> H plus + Acetyl CoA + NADH  (cytosol_0)
   Note: PROTEIN_ASSOCIATION:(I3M17.fsa_assembly.RAST.CDS.147 or I3M17.fsa_assembly.RAST.CDS.146 or I3M17.fsa_assembly.RAST.CDS.1209 or I3M17.fsa_assembly.RAST.CDS.483)

918. Acetyl CoA acetyl CoA C acetyltransferase
   2 Acetyl CoA -> CoA + Acetoacetyl CoA  (cytosol_0)
   Note: PROTEIN_ASSOCIATION:I3M17.fsa_assembly.RAST.CDS.2859

919. S 3 Hydroxybutanoyl CoA NAD plus oxidoreductase
   NAD + S 3 Hydroxybutyryl CoA <-> H plus + NADH + Acetoacetyl CoA  (cytosol_0)
   Note: PROTEIN_ASSOCIATION:(I3M17.fsa_assembly.RAST.CDS.4197 or I3M17.fsa_assembly.RAST.CDS.2671 or I3M17.fsa_assembly.RAST.CDS.823)

920. ATP riboflavin 5 phosphotransferase
   ATP + Riboflavin <-> H plus + ADP + FMN  (cytosol_0)
   Note: PROTEIN_ASSOCIATION:I3M17.fsa_assembly.RAST.CDS.1159

921. ATP FMN adenylyltransferase
   ATP + FMN -> PPi + FAD  (cytosol_0)
   Note: PROTEIN_ASSOCIATION:I3M17.fsa_assembly.RAST.CDS.1159

922. S 3 Hydroxytetradecanoyl CoA NAD plus oxidoreductase
   NAD + S 3 Hydroxytetradecanoyl CoA <-> H plus + NADH + 3 Oxotetradecanoyl CoA  (cytosol_0)
   Note: PROTEIN_ASSOCIATION:I3M17.fsa_assembly.RAST.CDS.2671

923. glycolate NADP plus oxidoreductase
   H plus + NADPH + Glyoxalate -> NADP + Glycolate  (cytosol_0)
   Note: PROTEIN_ASSOCIATION:(I3M17.fsa_assembly.RAST.CDS.4305 or I3M17.fsa_assembly.RAST.CDS.4305)

924. ATP D tagatose 6 phosphate 1 phosphotransferase
   ATP + D Tagatose 6 phosphate <-> H plus + ADP + D Tagatose 1 6 biphosphate  (cytosol_0)
   Note: PROTEIN_ASSOCIATION:(I3M17.fsa_assembly.RAST.CDS.3875 or I3M17.fsa_assembly.RAST.CDS.733)

925. phosphate oxaloacetate carboxy lyase adding phosphatephosphoenolpyruvate forming
   H plus + Oxaloacetate + Phosphate <-> CO2 + Phosphoenolpyruvate + H2O  (cytosol_0)
   Note: PROTEIN_ASSOCIATION:I3M17.fsa_assembly.RAST.CDS.3321

926. 2 phospho D glycerate hydro lyase phosphoenolpyruvate forming
   2 Phospho D glycerate <-> Phosphoenolpyruvate + H2O  (cytosol_0)
   Note: PROTEIN_ASSOCIATION:I3M17.fsa_assembly.RAST.CDS.2931

927. phosphoenolpyruvate D arabinose 5 phosphate C 1 carboxyvinyltransferase phosphate hydrolysing 2 carboxy 2 oxoethyl forming
   Phosphoenolpyruvate + H2O + D Arabinose5 phosphate -> Phosphate + 3 Deoxy D manno octulosonate8 phosphate  (cytosol_0)
   Note: PROTEIN_ASSOCIATION:I3M17.fsa_assembly.RAST.CDS.2099

928. 3 Deoxy D manno octulosonate 8 phosphate 8 phosphohydrolase
   H2O + 3 Deoxy D manno octulosonate8 phosphate -> Phosphate + KDO  (cytosol_0)
   Note: PROTEIN_ASSOCIATION:I3M17.fsa_assembly.RAST.CDS.2098

929. CTP 3 deoxy D manno octulosonate cytidylyltransferase
   CTP + KDO -> PPi + H plus + CMP KDO  (cytosol_0)
   Note: PROTEIN_ASSOCIATION:I3M17.fsa_assembly.RAST.CDS.1147

930. carbonate hydro lyase carbon dioxide forming
   H plus + H2CO3 <-> CO2 + H2O  (cytosol_0)
   Note: PROTEIN_ASSOCIATION:(I3M17.fsa_assembly.RAST.CDS.1378 or I3M17.fsa_assembly.RAST.CDS.198 or I3M17.fsa_assembly.RAST.CDS.3752)

931. Glycolate NAD plus oxidoreductase
   H plus + NADH + Glyoxalate -> NAD + Glycolate  (cytosol_0)
   Note: PROTEIN_ASSOCIATION:I3M17.fsa_assembly.RAST.CDS.4305

932. ethanol NAD plus oxidoreductase
   NAD + Ethanol <-> H plus + NADH + Acetaldehyde  (cytosol_0)
   Note: PROTEIN_ASSOCIATION:(I3M17.fsa_assembly.RAST.CDS.147 or I3M17.fsa_assembly.RAST.CDS.483 or I3M17.fsa_assembly.RAST.CDS.1209 or I3M17.fsa_assembly.RAST.CDS.146)

933. dihydronicotinamide adenine dinucleotide coenzyme Q reductase
   H plus + NADH + Ubiquinone 8 -> NAD + Ubiquinol 8  (cytosol_0)
   Note: PROTEIN_ASSOCIATION:(I3M17.fsa_assembly.RAST.CDS.2570 or I3M17.fsa_assembly.RAST.CDS.5153 or I3M17.fsa_assembly.RAST.CDS.1899)

934. ATP D ribose 5 phosphate diphosphotransferase
   ATP + ribose 5 phosphate <-> H plus + PRPP + AMP  (cytosol_0)
   Note: PROTEIN_ASSOCIATION:I3M17.fsa_assembly.RAST.CDS.3134

935. Isocitrate NADP plus oxidoreductase
   NADP + Isocitrate <-> H plus + NADPH + Oxalosuccinate  (cytosol_0)
   Note: PROTEIN_ASSOCIATION:(I3M17.fsa_assembly.RAST.CDS.2756 or I3M17.fsa_assembly.RAST.CDS.825)

936. S hydroxyhexanoyl CoA NAD plus oxidoreductase
   NAD + S Hydroxyhexanoyl CoA <-> H plus + NADH + 3 Oxohexanoyl CoA  (cytosol_0)
   Note: PROTEIN_ASSOCIATION:(I3M17.fsa_assembly.RAST.CDS.4197 or I3M17.fsa_assembly.RAST.CDS.2671)

937. Nitrite reductase NADPH
   5 H plus + Nitrite + 3 NADPH -> 3 NADP + 2 H2O + NH3  (cytosol_0)
   Note: PROTEIN_ASSOCIATION:(I3M17.fsa_assembly.RAST.CDS.3902 or I3M17.fsa_assembly.RAST.CDS.3893 or I3M17.fsa_assembly.RAST.CDS.3901)

938. ATP NAD plus 2 phosphotransferase
   ATP + NAD <-> H plus + ADP + NADP  (cytosol_0)
   Note: PROTEIN_ASSOCIATION:I3M17.fsa_assembly.RAST.CDS.2719

939. 3 Hydroxy 2 methylpropanoate NAD plus oxidoreductase
   NAD + 3 Hydroxyisobutyrate <-> H plus + NADH + 3 Oxo 2 methylpropanoate  (cytosol_0)
   Note: PROTEIN_ASSOCIATION:I3M17.fsa_assembly.RAST.CDS.4197

940. Dihydrolipoamide NAD plus oxidoreductase
   NAD + Dihydrolipoamide <-> H plus + Lipoamide + NADH  (cytosol_0)
   Note: PROTEIN_ASSOCIATION:(I3M17.fsa_assembly.RAST.CDS.1654 or I3M17.fsa_assembly.RAST.CDS.1654 or I3M17.fsa_assembly.RAST.CDS.3054)

941. Glycerol NAD plus oxidoreductase
   NAD + Glycerol <-> H plus + NADH + D Glyceraldehyde  (cytosol_0)
   Note: PROTEIN_ASSOCIATION:(I3M17.fsa_assembly.RAST.CDS.146 or I3M17.fsa_assembly.RAST.CDS.483 or I3M17.fsa_assembly.RAST.CDS.1209 or I3M17.fsa_assembly.RAST.CDS.147)

942. protein dithiol NADP plus oxidoreductase
   NADP + Protein dithiol <-> H plus + NADPH + Protein disulfide  (cytosol_0)
   Note: PROTEIN_ASSOCIATION:(I3M17.fsa_assembly.RAST.CDS.2581 or I3M17.fsa_assembly.RAST.CDS.2363)

943. protoheme ferro lyase protoporphyrin forming
   Fe2 plus + Protoporphyrin <-> 2 H plus + Heme  (cytosol_0)
   Note: PROTEIN_ASSOCIATION:I3M17.fsa_assembly.RAST.CDS.2583

944. protoheme IX farnesyltransferase
   H2O + Farnesyldiphosphate + Heme -> PPi + H plus + hemeO  (cytosol_0)
   Note: PROTEIN_ASSOCIATION:I3M17.fsa_assembly.RAST.CDS.4425

945. S Lactate NAD plus oxidoreductase
   H plus + NADH + Pyruvate -> NAD + L Lactate  (cytosol_0)
   Note: PROTEIN_ASSOCIATION:Unknown

946. S lactaldehyde NAD plus oxidoreductase
   NAD + H2O + L Lactaldehyde <-> 2 H plus + NADH + L Lactate  (cytosol_0)
   Note: PROTEIN_ASSOCIATION:I3M17.fsa_assembly.RAST.CDS.2455

947. ATP CMP phosphotransferase
   H plus + ATP + CMP <-> ADP + CDP  (cytosol_0)
   Note: PROTEIN_ASSOCIATION:I3M17.fsa_assembly.RAST.CDS.3394

948. 2 Deoxycytidine diphosphate oxidized thioredoxin 2 oxidoreductase
   CDP + trdrd -> dCDP + H2O + trdox  (cytosol_0)
   Note: PROTEIN_ASSOCIATION:(I3M17.fsa_assembly.RAST.CDS.3560 or I3M17.fsa_assembly.RAST.CDS.3559)

949. ATP dCDP phosphotransferase
   ATP + dCDP <-> ADP + dCTP  (cytosol_0)
   Note: PROTEIN_ASSOCIATION:I3M17.fsa_assembly.RAST.CDS.2529

950. dCTP cytidine 5 phosphotransferase
   dCTP + Cytidine <-> H plus + CMP + dCDP  (cytosol_0)
   Note: PROTEIN_ASSOCIATION:I3M17.fsa_assembly.RAST.CDS.4935

951. 7 methyl trans oct 2 enoyl ACP NAD plus oxidoreductase A specific
   H plus + NADH + 7 methyl trans oct 2 enoyl ACP -> NAD + 7 methyl octanoyl ACP  (cytosol_0)
   Note: PROTEIN_ASSOCIATION:I3M17.fsa_assembly.RAST.CDS.4736

952. S 3 Hydroxyhexadecanoyl CoA NAD plus oxidoreductase
   NAD + S 3 Hydroxyhexadecanoyl CoA <-> H plus + NADH + 3 Oxopalmitoyl CoA  (cytosol_0)
   Note: PROTEIN_ASSOCIATION:I3M17.fsa_assembly.RAST.CDS.2671

953. ATP dCMP phosphotransferase
   H plus + ATP + dCMP <-> ADP + dCDP  (cytosol_0)
   Note: PROTEIN_ASSOCIATION:I3M17.fsa_assembly.RAST.CDS.3394

954. dCTP uridine 5 phosphotransferase
   dCTP + Uridine <-> H plus + dCDP + UMP  (cytosol_0)
   Note: PROTEIN_ASSOCIATION:I3M17.fsa_assembly.RAST.CDS.4935

955. UDP glucose NAD plus 6 oxidoreductase
   UDP glucose + 2 NAD + H2O <-> 3 H plus + 2 NADH + UDPglucuronate  (cytosol_0)
   Note: PROTEIN_ASSOCIATION:I3M17.fsa_assembly.RAST.CDS.4075

956. 5 Hydroxykynurenamine decarboxy lyase
   CO2 + 5 Hydroxykynurenamine <-> H plus + 5 Hydroxykynurenine  (cytosol_0)
   Note: PROTEIN_ASSOCIATION:I3M17.fsa_assembly.RAST.CDS.2335

957. Uroporphyrinogen I carboxy lyase
   4 H plus + UroporphyrinogenI -> 4 CO2 + CoproporphyrinogenI  (cytosol_0)
   Note: PROTEIN_ASSOCIATION:I3M17.fsa_assembly.RAST.CDS.4256

958. 1 tetradecanoyl sn glycerol 3 phosphate O acyltransferase n C14 0
   H plus + Myristoyl ACP + 1 tetradecanoyl sn glycerol 3 phosphate -> ACP + 1 2 ditetradecanoyl sn glycerol 3 phosphate  (cytosol_0)
   Note: PROTEIN_ASSOCIATION:I3M17.fsa_assembly.RAST.CDS.2131

959. Acyl carrier protein acetyltransferase
   CoA + Myristoyl ACP <-> Myristoyl CoA + ACP  (cytosol_0)
   Note: PROTEIN_ASSOCIATION:(I3M17.fsa_assembly.RAST.CDS.1639 or I3M17.fsa_assembly.RAST.CDS.2031)

960. myristoyl CoA acetylCoA C myristoyltransferase
   Acetyl CoA + Myristoyl CoA <-> CoA + 3 Oxopalmitoyl CoA  (cytosol_0)
   Note: PROTEIN_ASSOCIATION:I3M17.fsa_assembly.RAST.CDS.2672

961. myristoyl glycerol 3 phosphate O acyltransferase
   Myristoyl CoA + Glycerol 3 phosphate -> CoA + 1 tetradecanoyl sn glycerol 3 phosphate  (cytosol_0)
   Note: PROTEIN_ASSOCIATION:I3M17.fsa_assembly.RAST.CDS.2813

962. stearyl ACP acyl carrier protein transferase
   H plus + CoA + Octodecanoyl ACP <-> ACP + strcoa  (cytosol_0)
   Note: PROTEIN_ASSOCIATION:(I3M17.fsa_assembly.RAST.CDS.2031 or I3M17.fsa_assembly.RAST.CDS.1639)

963. acyl CoA sn glycerol 3 phosphate 1 O acyltransferase
   Glycerol 3 phosphate + strcoa -> CoA + 1 octadecanoyl sn glycerol 3 phosphate  (cytosol_0)
   Note: PROTEIN_ASSOCIATION:I3M17.fsa_assembly.RAST.CDS.2813

964. acyl acyl carrier protein synthetase n C16 1
   ATP + ACP + hexadecenoate -> PPi + 2 H plus + AMP + Hexadecenoyl ACP  (cytosol_0)
   Note: PROTEIN_ASSOCIATION:I3M17.fsa_assembly.RAST.CDS.723

965. 15 methyl trans hexa dec 2 enoyl ACP NAD plus oxidoreductase A specific
   H plus + NADH + 15 methyl trans hexa dec 2 enoyl ACP -> NAD + 15 methyl hexa decanoyl ACP  (cytosol_0)
   Note: PROTEIN_ASSOCIATION:I3M17.fsa_assembly.RAST.CDS.4736

966. orotidine 5 phosphate carboxy lyase UMP forming
   H plus + Orotidylic acid -> CO2 + UMP  (cytosol_0)
   Note: PROTEIN_ASSOCIATION:I3M17.fsa_assembly.RAST.CDS.3412

967. dATP uridine 5 phosphotransferase
   dATP + Uridine <-> H plus + UMP + dADP  (cytosol_0)
   Note: PROTEIN_ASSOCIATION:I3M17.fsa_assembly.RAST.CDS.4935

968. 5 methyltetrahydrofolate NADP plus oxidoreductase
   NADP + 5 Methyltetrahydrofolate <-> H plus + NADPH + 5 10 Methylenetetrahydrofolate  (cytosol_0)
   Note: PROTEIN_ASSOCIATION:I3M17.fsa_assembly.RAST.CDS.3077

969. 6 methyl trans oct 2 enoyl ACP NAD plus oxidoreductase A specific
   H plus + NADH + 6 methyl trans oct 2 enoyl ACP -> NAD + 6 methyl octanoyl ACP  (cytosol_0)
   Note: PROTEIN_ASSOCIATION:I3M17.fsa_assembly.RAST.CDS.4736

970. carbamoyl phosphate N2 succinyl L ornithine carbamoyltransferase
   H plus + Carbamoylphosphate + N2 Succinyl L ornithine -> Phosphate + N Succinyl L citrulline  (cytosol_0)
   Note: PROTEIN_ASSOCIATION:I3M17.fsa_assembly.RAST.CDS.1221

971. hexanoyl acyl carrier protein malonyl acyl carrier protein C acyltransferase decarboxylating
   H plus + Malonyl acyl carrierprotein + Hexanoyl ACP -> CO2 + ACP + 3 oxooctanoyl acp  (cytosol_0)
   Note: PROTEIN_ASSOCIATION:(I3M17.fsa_assembly.RAST.CDS.722 or I3M17.fsa_assembly.RAST.CDS.4843)

972. 3R 3 Hydroxyoctanoyl acyl carrier protein NADP plus oxidoreductase
   NADP + R 3 Hydroxyoctanoyl acyl carrier protein <-> H plus + NADPH + 3 oxooctanoyl acp  (cytosol_0)
   Note: PROTEIN_ASSOCIATION:I3M17.fsa_assembly.RAST.CDS.1653

973. Phosphatidylserine decarboxylase n C14 0
   2 H plus + phosphatidylserine ditetradecanoyl -> CO2 + phosphatidylethanolamine ditetradecanoyl  (cytosol_0)
   Note: PROTEIN_ASSOCIATION:I3M17.fsa_assembly.RAST.CDS.4776

974. carbamate hydro lyase
   2 H plus + Carbamate -> CO2 + NH3  (cytosol_0)
   Note: PROTEIN_ASSOCIATION:Unknown

975. R04049
   NAD + 2 Deoxy D gluconate <-> H plus + NADH + 3 Dehydro 2 deoxy D gluconate  (cytosol_0)
   Note: PROTEIN_ASSOCIATION:I3M17.fsa_assembly.RAST.CDS.142

976. 12 methyl trans tetra dec 2 enoyl ACP NAD plus oxidoreductase A specific
   H plus + NADH + 12 methyl trans tetra dec 2 enoyl ACP -> NAD + 12 methyl tetra decanoyl ACP  (cytosol_0)
   Note: PROTEIN_ASSOCIATION:I3M17.fsa_assembly.RAST.CDS.4736

977. quinone reductase
   H plus + NADH + 2 Demethylmenaquinone 8 -> NAD + 2 Demethylmenaquinol 8  (cytosol_0)
   Note: PROTEIN_ASSOCIATION:(I3M17.fsa_assembly.RAST.CDS.2570 or I3M17.fsa_assembly.RAST.CDS.5153)

978. fumarate reductase
   Fumarate + 2 Demethylmenaquinol 8 -> Succinate + 2 Demethylmenaquinone 8  (cytosol_0)
   Note: PROTEIN_ASSOCIATION:Unknown

979. Succinate CoA ligase ADP forming
   CoA + ATP + Succinate <-> ADP + Phosphate + Succinyl CoA  (cytosol_0)
   Note: PROTEIN_ASSOCIATION:(I3M17.fsa_assembly.RAST.CDS.4100 and I3M17.fsa_assembly.RAST.CDS.1389)

980. succinyl CoA enzyme N6 dihydrolipoyllysine S succinyltransferase
   Dihydrolipoamide + Succinyl CoA <-> CoA + S Succinyldihydrolipoamide  (cytosol_0)
   Note: PROTEIN_ASSOCIATION:I3M17.fsa_assembly.RAST.CDS.3053

981. Succinyl CoA 3 oxoadipate CoA transferase
   5 H plus + Succinyl CoA + 3 Oxoadipate <-> Succinate + 3 Oxoadipyl CoA  (cytosol_0)
   Note: PROTEIN_ASSOCIATION:(I3M17.fsa_assembly.RAST.CDS.1157 or I3M17.fsa_assembly.RAST.CDS.1158)

982. fumarate reductase complex ie FRD involved in anaerobic respiration repressed in aerobic respiration
   Ubiquinone 8 + Succinate -> Fumarate + Ubiquinol 8  (cytosol_0)
   Note: PROTEIN_ASSOCIATION:((I3M17.fsa_assembly.RAST.CDS.2026 or I3M17.fsa_assembly.RAST.CDS.2836) or (I3M17.fsa_assembly.RAST.CDS.2835 or I3M17.fsa_assembly.RAST.CDS.2027) or I3M17.fsa_assembly.RAST.CDS.2028)

983. S malate hydro lyase fumarate forming
   L Malate <-> Fumarate + H2O  (cytosol_0)
   Note: PROTEIN_ASSOCIATION:I3M17.fsa_assembly.RAST.CDS.2167

984. N6 1 2 dicarboxyethylAMP AMP lyase fumarate forming
   Adenylosuccinate <-> Fumarate + AMP  (cytosol_0)
   Note: PROTEIN_ASSOCIATION:(I3M17.fsa_assembly.RAST.CDS.4224 or I3M17.fsa_assembly.RAST.CDS.4224)

985. 2 Nomega L argininosuccinate arginine lyase fumarate forming
   L Argininosuccinate <-> Fumarate + L Arginine  (cytosol_0)
   Note: PROTEIN_ASSOCIATION:I3M17.fsa_assembly.RAST.CDS.1218

986. L Arginine iminohydrolase
   H2O + L Arginine -> NH3 + Citrulline  (cytosol_0)
   Note: PROTEIN_ASSOCIATION:I3M17.fsa_assembly.RAST.CDS.2909

987. L Citrulline L aspartate ligase AMP forming
   ATP + L Aspartate + Citrulline -> PPi + 2 H plus + AMP + L Argininosuccinate  (cytosol_0)
   Note: PROTEIN_ASSOCIATION:I3M17.fsa_assembly.RAST.CDS.1224

988. Phosphatidylserine decarboxylase n C18 0
   2 H plus + phosphatidylserine dioctadecanoyl -> CO2 + phosphatidylethanolamine dioctadecanoyl  (cytosol_0)
   Note: PROTEIN_ASSOCIATION:I3M17.fsa_assembly.RAST.CDS.4776

989. ATP AMP phosphotransferase
   H plus + ATP + AMP <-> 2 ADP  (cytosol_0)
   Note: PROTEIN_ASSOCIATION:I3M17.fsa_assembly.RAST.CDS.2202

990. dCMP aminohydrolase
   H plus + H2O + dCMP -> NH3 + dUMP  (cytosol_0)
   Note: PROTEIN_ASSOCIATION:I3M17.fsa_assembly.RAST.CDS.969

991. 2 Deoxyuridine 5 monophosphate phosphohydrolase
   H2O + dUMP -> Phosphate + Deoxyuridine  (cytosol_0)
   Note: PROTEIN_ASSOCIATION:(I3M17.fsa_assembly.RAST.CDS.1838 or I3M17.fsa_assembly.RAST.CDS.1838 or (I3M17.fsa_assembly.RAST.CDS.2837 or I3M17.fsa_assembly.RAST.CDS.4344))

992. ATP deoxyuridine 5 phosphotransferase
   ATP + Deoxyuridine -> H plus + ADP + dUMP  (cytosol_0)
   Note: PROTEIN_ASSOCIATION:I3M17.fsa_assembly.RAST.CDS.1050

993. Dodecanoyl acyl carrier protein malonyl CoA C acyltransferasedecarboxylating oxoacyl and enoyl reducing
   2 H plus + NADH + 2E Dodecenoyl acp -> NAD + Dodecanoyl ACP  (cytosol_0)
   Note: PROTEIN_ASSOCIATION:I3M17.fsa_assembly.RAST.CDS.4736

994. dodecanoyl acyl carrier protein malonyl acyl carrier protein C acyltransferase decarboxylating
   Malonyl acyl carrierprotein + Dodecanoyl ACP -> CO2 + ACP + 3 oxotetradecanoyl acp  (cytosol_0)
   Note: PROTEIN_ASSOCIATION:(I3M17.fsa_assembly.RAST.CDS.722 or I3M17.fsa_assembly.RAST.CDS.4843)

995. 3R 3 Hydroxytetradecanoyl acyl carrier protein NADP plus oxidoreductase
   NADP + HMA <-> NADPH + 3 oxotetradecanoyl acp  (cytosol_0)
   Note: PROTEIN_ASSOCIATION:I3M17.fsa_assembly.RAST.CDS.1653

996. Acyl carrier protein acetyltransferase
   H plus + CoA + hexadecanoyl acp <-> ACP + Palmitoyl CoA  (cytosol_0)
   Note: PROTEIN_ASSOCIATION:(I3M17.fsa_assembly.RAST.CDS.2031 or I3M17.fsa_assembly.RAST.CDS.1639)

997. glycerol 3 phosphate acyl coa acyltransferase 16 0
   H plus + Glycerol 3 phosphate + Palmitoyl CoA -> CoA + 1 hexadecanoyl sn glycerol 3 phosphate  (cytosol_0)
   Note: PROTEIN_ASSOCIATION:I3M17.fsa_assembly.RAST.CDS.2813

998. Acyl carrier protein 4 pantetheine phosphohydrolase
   H2O + ACP -> 2 H plus + Phosphopantetheine + apo ACP  (cytosol_0)
   Note: PROTEIN_ASSOCIATION:I3M17.fsa_assembly.RAST.CDS.4887

999. ATP cobIyrinic acid a c diamide Cobeta adenosyltransferase
   H plus + ATP + CobIyrinate diamide -> Triphosphate + Adenosyl cobyrinate diamide  (cytosol_0)
   Note: PROTEIN_ASSOCIATION:I3M17.fsa_assembly.RAST.CDS.2127

1000. dGTP triphosphohydrolase
   H2O + dGTP <-> Triphosphate + Deoxyguanosine  (cytosol_0)
   Note: PROTEIN_ASSOCIATION:(I3M17.fsa_assembly.RAST.CDS.2047 or I3M17.fsa_assembly.RAST.CDS.4829)

1001. ATP deoxyguanosine 5 phosphotransferase
   ATP + Deoxyguanosine -> H plus + ADP + dGMP  (cytosol_0)
   Note: PROTEIN_ASSOCIATION:(I3M17.fsa_assembly.RAST.CDS.487 and I3M17.fsa_assembly.RAST.CDS.487)

1002. Adenine aminohydrolase
   H plus + H2O + Adenine -> HYXN + NH3  (cytosol_0)
   Note: PROTEIN_ASSOCIATION:I3M17.fsa_assembly.RAST.CDS.3395

1003. IMP diphosphate phospho D ribosyltransferase
   PRPP + HYXN -> PPi + H plus + IMP  (cytosol_0)
   Note: PROTEIN_ASSOCIATION:I3M17.fsa_assembly.RAST.CDS.2203

1004. 1 Deoxy D xylulose 5 phosphate isomeroreductase
   NADP + 2 C methyl D erythritol4 phosphate <-> H plus + NADPH + 1 deoxy D xylulose5 phosphate  (cytosol_0)
   Note: PROTEIN_ASSOCIATION:I3M17.fsa_assembly.RAST.CDS.2111

1005. NAD dependent threonine 4 phosphate dehydrogenase
   NAD + 4 Phosphonooxy threonine <-> H plus + NADH + 2 Amino 3 oxo 4 phosphonooxybutyrate  (cytosol_0)
   Note: PROTEIN_ASSOCIATION:I3M17.fsa_assembly.RAST.CDS.2134

1006. 2S 3S 3 hydroxy 2 methylbutanoyl CoA NAD plus oxidoreductase
   NAD + 2 methyl 3 hydroxy butyryl CoA <-> H plus + NADH + 2 Methylacetoacetyl CoA  (cytosol_0)
   Note: PROTEIN_ASSOCIATION:I3M17.fsa_assembly.RAST.CDS.4197

1007. dGTP pyruvate 2 O phosphotransferase
   Pyruvate + dGTP <-> H plus + Phosphoenolpyruvate + dGDP  (cytosol_0)
   Note: PROTEIN_ASSOCIATION:I3M17.fsa_assembly.RAST.CDS.725

1008. Phosphoenolpyruvate UDP N acetyl D glucosamine 1 carboxyvinyl transferase
   UDP N acetylglucosamine + Phosphoenolpyruvate -> Phosphate + UDP N acetylglucosamine enolpyruvate  (cytosol_0)
   Note: PROTEIN_ASSOCIATION:I3M17.fsa_assembly.RAST.CDS.2991

1009. UDP N acetylmuramate NADP plus oxidoreductase
   NADP + UDP MurNAc <-> H plus + NADPH + UDP N acetylglucosamine enolpyruvate  (cytosol_0)
   Note: PROTEIN_ASSOCIATION:I3M17.fsa_assembly.RAST.CDS.970

1010. sn Glycerol 3 phosphate NADP plus 2 oxidoreductase
   NADP + Glycerol 3 phosphate <-> H plus + NADPH + Glycerone phosphate  (cytosol_0)
   Note: PROTEIN_ASSOCIATION:I3M17.fsa_assembly.RAST.CDS.2812

1011. 3 Hydroxyoctodecanoyl ACP NADP plus oxidoreductase
   H plus + NADPH + 3 Oxooctodecanoyl ACP <-> NADP + 3 Hydroxyoctodecanoyl ACP  (cytosol_0)
   Note: PROTEIN_ASSOCIATION:I3M17.fsa_assembly.RAST.CDS.1653

1012. trans Octodec 2 enoyl ACP hydro lyase
   3 Hydroxyoctodecanoyl ACP <-> H2O + trans Octodec 2 enoyl ACP  (cytosol_0)
   Note: PROTEIN_ASSOCIATION:(I3M17.fsa_assembly.RAST.CDS.2049 or I3M17.fsa_assembly.RAST.CDS.1107)

1013. L Histidinol NAD plus oxidoreductase
   NAD + L Histidinol <-> H plus + NADH + L Histidinal  (cytosol_0)
   Note: PROTEIN_ASSOCIATION:I3M17.fsa_assembly.RAST.CDS.1406

1014. L Kynurenine NADPH oxygen oxidoreductase 3 hydroxylating
   H plus + NADPH + O2 + L Kynurenine -> NADP + H2O + 3 Hydroxy L kynurenine  (cytosol_0)
   Note: PROTEIN_ASSOCIATION:I3M17.fsa_assembly.RAST.CDS.2545

1015. 3 Hydroxy L kynurenine hydrolase
   H2O + 3 Hydroxy L kynurenine -> H plus + L Alanine + 3 Hydroxyanthranilate  (cytosol_0)
   Note: PROTEIN_ASSOCIATION:I3M17.fsa_assembly.RAST.CDS.2544

1016. RXN0 6977c
   H2O + L alanylglycine <-> Glycine + L Alanine  (cytosol_0)
   Note: PROTEIN_ASSOCIATION:(I3M17.fsa_assembly.RAST.CDS.3628 or I3M17.fsa_assembly.RAST.CDS.4394 or I3M17.fsa_assembly.RAST.CDS.2940)

1017. RXN0 6987c
   H2O + gly asp L <-> Glycine + L Aspartate  (cytosol_0)
   Note: PROTEIN_ASSOCIATION:(I3M17.fsa_assembly.RAST.CDS.2940 or I3M17.fsa_assembly.RAST.CDS.4394 or I3M17.fsa_assembly.RAST.CDS.3628)

1018. Gly Phe aminopeptidase
   H2O + Gly Phe <-> Glycine + L Phenylalanine  (cytosol_0)
   Note: PROTEIN_ASSOCIATION:(I3M17.fsa_assembly.RAST.CDS.2940 or I3M17.fsa_assembly.RAST.CDS.4394 or I3M17.fsa_assembly.RAST.CDS.3628)

1019. 5 10 Methylenetetrahydrofolate glycine hydroxymethyltransferase
   H2O + Glycine + 5 10 Methylenetetrahydrofolate <-> L Serine + Tetrahydrofolate  (cytosol_0)
   Note: PROTEIN_ASSOCIATION:I3M17.fsa_assembly.RAST.CDS.2234

1020. acetyl CoA L serine O acetyltransferase
   Acetyl CoA + L Serine -> CoA + O Acetyl L serine  (cytosol_0)
   Note: PROTEIN_ASSOCIATION:(I3M17.fsa_assembly.RAST.CDS.2927 or I3M17.fsa_assembly.RAST.CDS.3860 or I3M17.fsa_assembly.RAST.CDS.3662)

1021. O3 acetyl L serine thiosulfate 2 amino 2 carboxyethyltransferase reducing L cysteine forming
   O Acetyl L serine + H2S2O3 + trdrd -> H plus + L Cysteine + Acetate + Sulfite + trdox  (cytosol_0)
   Note: PROTEIN_ASSOCIATION:I3M17.fsa_assembly.RAST.CDS.2926

1022. Acetate CoA ligase AMP forming
   CoA + ATP + Acetate -> PPi + H plus + Acetyl CoA + AMP  (cytosol_0)
   Note: PROTEIN_ASSOCIATION:I3M17.fsa_assembly.RAST.CDS.2429

1023. butanoyl CoA acetyl CoA C butanoyltransferase
   Acetyl CoA + Butyryl CoA <-> CoA + 3 Oxohexanoyl CoA  (cytosol_0)
   Note: PROTEIN_ASSOCIATION:(I3M17.fsa_assembly.RAST.CDS.2859 or I3M17.fsa_assembly.RAST.CDS.2672)

1024. acetyl CoA oxaloacetate C acetyltransferase thioester hydrolysing
   Acetyl CoA + Oxaloacetate + H2O -> H plus + CoA + Citrate  (cytosol_0)
   Note: PROTEIN_ASSOCIATION:I3M17.fsa_assembly.RAST.CDS.1316

1025. formamidopyrimidine nucleoside triphosphate amidohydrolase
   H2O + Formamidopyrimidine nucleoside triphosphate <-> H plus + Formate + 2 5 Diaminopyrimidine nucleoside triphosphate  (cytosol_0)
   Note: PROTEIN_ASSOCIATION:(I3M17.fsa_assembly.RAST.CDS.2104 or I3M17.fsa_assembly.RAST.CDS.2345)

1026. Formate NAD plus oxidoreductase
   NAD + Formate -> NADH + CO2  (cytosol_0)
   Note: PROTEIN_ASSOCIATION:I3M17.fsa_assembly.RAST.CDS.3843

1027. glycerol 3 phosphate acyltransferase C18 0
   H plus + Glycerol 3 phosphate + Octadecanoyl ACP -> ACP + 1 octadecanoyl sn glycerol 3 phosphate  (cytosol_0)
   Note: PROTEIN_ASSOCIATION:I3M17.fsa_assembly.RAST.CDS.2813

1028. Malonyl CoA acyl carrier protein S malonyltransferase
   H plus + ACP + Malonyl CoA <-> CoA + Malonyl acyl carrierprotein  (cytosol_0)
   Note: PROTEIN_ASSOCIATION:((I3M17.fsa_assembly.RAST.CDS.2031 or I3M17.fsa_assembly.RAST.CDS.1639) or I3M17.fsa_assembly.RAST.CDS.723)